Generated from BioCyc Pathway/Genome Database (SystemsBioinformatics/pub-data): L-lysine biosynthesis II
Organism: Lactiplantibacillus plantarum WCFS1
8 reactions and 7 genes.

1. L-Aspartate-4-semialdehyde hydro-lyase (adding pyruvate and (DIHYDRODIPICSYN-RXN), EC 4.3.3.7
   L-aspartate-semialdehyde + pyruvate -> (2S,4S)-4-hydroxy-2,3,4,5-tetrahydrodipicolinate + H+ + H2O  (CCO-CYTOSOL)
   Genes: (lp_2123) or (lp_2685)
   Note: BIOCYC: DIHYDRODIPICSYN-RXN

2. RXN-14014-DELTA1-PIPERIDEINE-2-6-DICARBOXYLATE/NADP/WATER//CPD-14443/NADPH/PROTON.72., EC 1.17.1.8
   (2S,4S)-4-hydroxy-2,3,4,5-tetrahydrodipicolinate + NADPH + H+ -> (S)-2,3,4,5-tetrahydrodipicolinate + NADP+ + H2O  (CCO-CYTOSOL)
   Genes: lp_1874
   Note: BIOCYC: RXN-14014

3. 2.3.1.89-RXN (_2.3.1.89-RXN)
   (S)-2,3,4,5-tetrahydrodipicolinate + acetyl-CoA + H2O -> L-2-acetamido-6-oxoheptanedioate + CoA  (CCO-CYTOSOL)
   Genes: lp_2264
   Note: BIOCYC: 2.3.1.89-RXN

4. Acetyl-L,L-diaminopimelate aminotransferase (RXN-4822)
   L-2-acetamido-6-oxoheptanedioate + L-glutamate -> N-acetyl-L,L-2,6-diaminopimelate + 2-oxoglutarate  (CCO-CYTOSOL)
   Note: BIOCYC: RXN-4822

5. N6-Acetyl-LL-2,6-diaminoheptanedioate amidohydrolase (N-ACETYLDIAMINOPIMELATE-DEACETYLASE-RXN), EC 3.5.1.47
   N-acetyl-L,L-2,6-diaminopimelate + H2O -> L,L-diaminopimelate + acetate  (CCO-CYTOSOL)
   Genes: lp_2263
   Note: BIOCYC: N-ACETYLDIAMINOPIMELATE-DEACETYLASE-RXN

6. LL-2,6-Diaminoheptanedioate 2-epimerase (DIAMINOPIMEPIM-RXN), EC 5.1.1.7
   L,L-diaminopimelate -> meso-diaminopimelate  (CCO-CYTOSOL)
   Genes: lp_2185
   Note: BIOCYC: DIAMINOPIMEPIM-RXN

7. meso-2,6-Diaminoheptanedioate carboxy-lyase (DIAMINOPIMDECARB-RXN), EC 4.1.1.20
   meso-diaminopimelate + H+ -> L-lysine + CO2  (CCO-CYTOSOL)
   Genes: lp_1713
   Note: BIOCYC: DIAMINOPIMDECARB-RXN

8. RXN-14014-DELTA1-PIPERIDEINE-2-6-DICARBOXYLATE/NAD/WATER//CPD-14443/NADH/PROTON.70., EC 1.17.1.8
   (2S,4S)-4-hydroxy-2,3,4,5-tetrahydrodipicolinate + NADH + H+ -> (S)-2,3,4,5-tetrahydrodipicolinate + NAD+ + H2O  (CCO-CYTOSOL)
   Genes: lp_1874
   Note: BIOCYC: RXN-14014